879307.3 (emmamglass/Gardnerella_Pangenome): Alanine, aspartate and glutamate metabolism
Organism: Gardnerella vaginalis 315-A
10 reactions and 13 genes.
The model file names no subsystems; reactions are grouped by the subsystem or pathway that their identifiers have in BiGG, VMH, KEGG or MetaCyc, so a group may be only a fragment of its pathway.
The model names genes by KEGG entries, such as gvg:HMPREF0421_20588. These are probably homologs, not this organism's own genes.

1. ARGSS, EC 6.3.4.5
   Citrulline + ATP + L-Aspartate -> PPi + AMP + 2 H+ + L-Argininosuccinate  (cytosol)
   Genes: gvg:HMPREF0421_20588

2. 2-(Nomega-L-arginino)succinate arginine-lyase (fumarate-forming), EC 4.3.2.1
   L-Argininosuccinate <-> L-Arginine + Fumarate  (cytosol)
   Genes: gvg:HMPREF0421_20589

3. L-Aspartate:ammonia ligase (AMP-forming), EC 6.3.1.1, 6.3.5.4
   ATP + NH3 + L-Aspartate -> PPi + AMP + 2 H+ + L-Asparagine  (cytosol)

4. ALT, EC 2.6.1.2
   2-Oxoglutarate + L-Alanine <-> Pyruvate + L-Glutamate  (cytosol)
   Genes: gvh:HMPREF9231_0108 or gvg:HMPREF0421_20798

5. GOGAT, EC 1.4.1.13
   NADP + 2 L-Glutamate <-> L-Glutamine + NADPH + 2-Oxoglutarate + H+  (cytosol)
   Genes: pho:PH0876 or dps:DP0632

6. Glutamate Dehydrogenase 2, EC 1.4.1.3, 1.4.1.4
   H2O + NADP + L-Glutamate <-> NADPH + NH3 + 2-Oxoglutarate + H+  (cytosol)
   Genes: pho:PH0876 or dps:DP0632

7. 2-oxoglutarate-glutamate aminotransferase, EC 2.6.1.1
   2-Oxoglutarate + L-Aspartate <-> L-Glutamate + Oxaloacetate  (cytosol)
   Genes: gvh:HMPREF9231_1230

8. Glucosamine--Fructose-6-Phosphate Aminotransferase (Isomerizing), EC 2.6.1.16
   D-fructose-6-phosphate + L-Glutamine <-> D-Glucosamine phosphate + L-Glutamate  (cytosol)
   Genes: gvh:HMPREF9231_0647

9. Glutamate-Ammonia Ligase, EC 6.3.1.2
   ATP + NH3 + L-Glutamate -> ADP + Phosphate + L-Glutamine + H+  (cytosol)
   Genes: gvg:HMPREF0421_20521 or gvg:HMPREF0421_20432

10. GLUN, EC 3.5.1.2, 3.5.1.38, 6.3.5.4
   H2O + L-Glutamine -> NH3 + L-Glutamate  (cytosol)
   Genes: haxi:HAALTHF_04080n or gvg:HMPREF0421_20758 or gvh:HMPREF9231_0807